A KEGG organism pathway
Organism: Burkholderia humptydooensis 2002721687 (Prokaryotes > Bacteria > Betaproteobacteria > Burkholderia)
Genes are placed on KEGG's reference pathway by orthology. The organism may not use every step.

Reaction sequence 1 (genes listed for only part of it)
1) Pyruvate => (R)-2-Methylmalate. Reaction R07399. No gene is listed for this step.
2) (R)-2-Methylmalate <=> 2-Methylmaleate. (R)-2-Methylmalate <=> 2-Methylmaleate + H2O (R03896, EC 4.2.1.35). Catalysed by 3-isopropylmalate/(R)-2-methylmalate dehydratase large subunit: leuC (BW21_3760); 3-isopropylmalate/(R)-2-methylmalate dehydratase small subunit: leuD (BW21_3758).
3) 2-Methylmaleate <=> D-erythro-3-Methylmalate. 2-Methylmaleate + H2O <=> D-erythro-3-Methylmalate (R03898, EC 4.2.1.35). Catalysed by 3-isopropylmalate/(R)-2-methylmalate dehydratase large subunit: leuC; 3-isopropylmalate/(R)-2-methylmalate dehydratase small subunit: leuD.
4) D-erythro-3-Methylmalate <=> 2-Oxobutanoate. 2-Oxobutanoate + CO2 + NADH + H+ <=> D-erythro-3-Methylmalate + NAD+ (R00994, EC 1.1.1.85). Catalysed by 3-isopropylmalate dehydrogenase: leuB (BW21_3757).

Further reactions
- Pyruvate => (S)-2-Acetolactate. (S)-2-Acetolactate + CO2 <=> 2 Pyruvate (R00226, EC 2.2.1.6). Catalysed by acetolactate synthase I/II/III large subunit: BW21_271, ilvB (BW21_2780), BW21_4648, BW21_5408; acetolactate synthase I/III small subunit: ilvN (BW21_2779).
- cis-Aconitate => Itaconate. cis-Aconitate <=> Itaconate + CO2 (R02243, EC 4.1.1.6). Catalysed by aconitate decarboxylase: BW21_4874.
- Itaconate <=> Itaconyl-CoA. ATP + Itaconate + CoA <=> ADP + Orthophosphate + Itaconyl-CoA (R02404, EC 6.2.1.5). Catalysed by succinyl-CoA synthetase alpha subunit: sucD (BW21_3182); succinyl-CoA synthetase beta subunit: sucC (BW21_3183).
- Itaconyl-CoA <=> Itaconate. Succinyl-CoA + Itaconate <=> Succinate + Itaconyl-CoA (R02407, EC 2.8.3.-). Catalysed by itaconate CoA-transferase: BW21_2401.
- (3S)-Citramalyl-CoA <=> Itaconyl-CoA. (3S)-Citramalyl-CoA <=> Itaconyl-CoA + H2O (R02491, EC 4.2.1.56). Catalysed by itaconyl-CoA hydratase: BW21_6125.
- (S)-2-Methylmalate <=> (3S)-Citramalyl-CoA. Succinyl-CoA + (S)-2-Methylmalate <=> Succinate + (3S)-Citramalyl-CoA (R03154, EC 2.8.3.22). Catalysed by itaconate CoA-transferase: BW21_2401.

The pathway described above: C5-Branched dibasic acid metabolism - Burkholderia humptydooensis 2002721687
KEGG pathway bul00660
Class: Metabolism > Carbohydrate metabolism
